Bacterial chemotaxis - Legionella pneumophila 2300/99 Alcoy (serogroup 1)
KEGG pathway lpa02030
Organism: Legionella pneumophila 2300/99 Alcoy (serogroup 1) (Prokaryotes > Bacteria > other Gammaproteobacteria > Legionella)
Derived from the reference map by orthology, which does not show that the pathway is active here.
Class: Cellular Processes > Cell motility

Interactions and regulation (reference wiring, genes placed by orthology)
The complex of lpa_02590 [fliN] + lpa_02591 [fliM] + lpa_02547 [fliG] acts indirectly on the complex of motA + motB/lpa_03325 [motB].

Genes
lpa_02547: flagellar motor switch protein FliG [K02410]
lpa_02591: flagellar motor switch protein FliM [K02416]
lpa_02590: flagellar motor switch protein FliN/FliY [K02417]
motA (lpa_03324): chemotaxis protein MotA [K02556]
motA (lpa_02575): chemotaxis protein MotA [K02556]
lpa_03325: chemotaxis protein MotB [K02557]
motB (lpa_02574): flagellar motor protein [K02557]
